A KEGG organism pathway
Organism: Rhodoferax sp. GW822-FHT02A01 (Prokaryotes > Bacteria > Betaproteobacteria > Rhodoferax)
Genes are placed on KEGG's reference pathway by orthology. The organism may not use every step.
Only part of this genome's gene assignments is listed here.

Reactions:
L-Tyrosine <=> 3-(4-Hydroxyphenyl)pyruvate. L-Tyrosine + 2-Oxoglutarate <=> 3-(4-Hydroxyphenyl)pyruvate + L-Glutamate (R00734, EC 2.6.1.9). Catalysed by histidinol-phosphate aminotransferase: hisC (AAGF34_01100), hisC (AAGF34_11740).
4-Maleylacetoacetate <=> 4-Fumarylacetoacetate (R03181, EC 5.2.1.2). Catalysed by maleylacetoacetate isomerase: maiA (AAGF34_07520).

This pathway is Tyrosine metabolism - Rhodoferax sp. GW822-FHT02A01.
KEGG pathway rhog00350
Class: Metabolism > Amino acid metabolism
